One subsystem of Model Exported from COBRA Toolbox (emilpaulitz/PCM), a genome-scale metabolic model of Arabidopsis thaliana: 18 reactions and 34 genes.

reaction | equation | compartment | EC | gene rule | PMID
L-threonine ammonia-lyase (2-oxobutanoate-forming) | L-Threonine -> Ammonia + 2-Oxobutanoate | chloroplast | 4.3.1.19 | LOC103625947 or LOC103643901 | -
pyruvate:2-oxobutanoate acetaldehydetransferase (decarboxylating) | Pyruvate + 2 H+, proton + 2-Oxobutanoate -> CO2, carbon dioxide + (S)-2-Aceto-2-hydroxybutanoate | chloroplast | 2.2.1.6 | LOC100274341 | -
(S)-2-Aceto-2-hydroxybutanoate:NADP+ oxidoreductase (isomerizing) | (S)-2-Aceto-2-hydroxybutanoate <-> (R)-3-Hydroxy-3-methyl-2-oxopentanoate | chloroplast | 1.1.1.86 | LOC100193695 or lcl_NC_050098.1_prot_NP_001132259.1_5130 or lcl_NC_050103.1_prot_NP_001169144.1_1528 | -
(R)-2,3-Dihydroxy-3-methylpentanoate:NADP+ oxidoreductase (isomerizing) | NADP+ + (R)-2,3-Dihydroxy-3-methylpentanoate <-> NADPH + H+, proton + (R)-3-Hydroxy-3-methyl-2-oxopentanoate | chloroplast | 1.1.1.86 | LOC100193695 or lcl_NC_050098.1_prot_NP_001132259.1_5130 or lcl_NC_050103.1_prot_NP_001169144.1_1528 | -
2-Isopropylmalate hydro-lyase | 2 H+, proton + alpha-Isopropylmalate <-> H2O, water + 2-Isopropylmaleate | chloroplast | 4.2.1.33 | AT2G43090 and (lcl_NC_050099.1_prot_NP_001132276.1_5788 or lcl_NC_050099.1_prot_XP_008676589.1_5789 or lcl_NC_050099.1_prot_XP_008679969.2_5777 or lcl_NC_050099.1_prot_XP_023157924.1_5790 or lcl_NC_050100.1_prot_NP_001354127.1_2782 or lcl_NC_050100.1_prot_XP_023158279.1_2781) | -
acetyl-CoA:3-methyl-2-oxobutanoate C-acetyltransferase (thioester-hydrolysing, carboxymethyl-forming); | H2O, water + [FA0705] CoA 2:0 [Acetyl coenzyme A] + 3-Methyl-2-oxobutanoate -> CoA + H+, proton + alpha-Isopropylmalate | chloroplast | 2.3.3.13 | LOC100280189 or LOC100280499 or LOC100281571 | -
3-Isopropylmalate hydro-lyase | 2 H+, proton + (2R,3S)-3-Isopropylmalate <-> H2O, water + 2-Isopropylmaleate | chloroplast | 4.2.1.33 | AT2G43090 and (lcl_NC_050099.1_prot_NP_001132276.1_5788 or lcl_NC_050099.1_prot_XP_008676589.1_5789 or lcl_NC_050099.1_prot_XP_008679969.2_5777 or lcl_NC_050099.1_prot_XP_023157924.1_5790 or lcl_NC_050100.1_prot_NP_001354127.1_2782 or lcl_NC_050100.1_prot_XP_023158279.1_2781) | -
(R)-2,3-Dihydroxy-3-methylbutanoate hydro-lyase | (R)-2,3-dihydroxy-3-methylbutanoate <-> H2O, water + 3-Methyl-2-oxobutanoate | chloroplast | 4.2.1.9 | LOC100384514 or lcl_NC_050096.1_prot_NP_001141560.1_5088 or lcl_NC_050096.1_prot_XP_008667873.1_5089 or lcl_NC_050099.1_prot_NP_001170508.1_1550 | -
2-methylmaleate hydratase; | H2O, water + 2-Methylmaleate -> D-erythro-3-Methylmalate | chloroplast | 4.2.1.35 | GRMZM5G840002_T02.CDS or GRMZM2G370852_T03.CDS or GRMZM2G010044_T01.CDS or GRMZM2G370852_T01.CDS or GRMZM5G840002_T03.CDS or GRMZM5G840002_T01.CDS | -
(2R,3S)-3-methylmalate:NAD+ oxidoreductase | NADH + CO2, carbon dioxide + 2 H+, proton + 2-Oxobutanoate <-> NAD+ + D-erythro-3-Methylmalate | chloroplast | 1.1.1.85 | IMD1 or IMD3 or IMD2 | -
rxn05109 | H2O, water + Pyruvate + [FA0705] CoA 2:0 [Acetyl coenzyme A] + H+, proton -> CoA + (R)-2-Methylmalate | chloroplast | 2.3.3.21 | unknown gene | -
(R)-2-methylmalate hydro-lyase (2-methylmaleate-forming) | (R)-2-Methylmalate -> H2O, water + 2-Methylmaleate | chloroplast | 4.2.1.35 | GRMZM5G840002_T02.CDS or GRMZM2G010044_T03.CDS or GRMZM2G370852_T01.CDS or GRMZM2G010044_T02.CDS or GRMZM2G370852_T03.CDS or GRMZM2G010044_T01.CDS or GRMZM2G010044_T04.CDS or GRMZM5G840002_T03.CDS or GRMZM5G840002_T01.CDS | -
L-Valine:2-oxoglutarate aminotransferase | alpha-Ketoglutarate, 2-Oxoglutarate + L-Valine <-> Glutamate + 3-Methyl-2-oxobutanoate | chloroplast | 2.6.1.42 | - | -
L-Leucine:2-oxoglutarate aminotransferase | alpha-Ketoglutarate, 2-Oxoglutarate + L-Leucine <-> Glutamate + 4-Methyl-2-oxopentanoate | chloroplast | 2.6.1.42 | - | -
(2R,3S)-3-isopropylmalate:NAD+ oxidoreductase | NAD+ + H+, proton + (2R,3S)-3-Isopropylmalate -> NADH + (2S)-2-Isopropyl-3-oxosuccinate | chloroplast | 1.1.1.85 | lcl_NC_050097.1_prot_NP_001150956.2_1441 or lcl_NC_050105.1_prot_NP_001149749.1_3959 | -
2-Oxo-4-methyl-3-carboxypentanoate decarboxylation | (2S)-2-Isopropyl-3-oxosuccinate -> CO2, carbon dioxide + H+, proton + 4-Methyl-2-oxopentanoate | chloroplast | 1.1.1.85 | lcl_NC_050097.1_prot_NP_001150956.2_1441 or lcl_NC_050105.1_prot_NP_001149749.1_3959 | -
(R)-2,3-Dihydroxy-3-methylbutanoate:NADP+ oxidoreductase (isomerizing) | NADP+ + (R)-2,3-dihydroxy-3-methylbutanoate <-> NADPH + H+, proton + 3-Hydroxy-3-methyl-2-oxobutanoic acid | chloroplast | 1.1.1.86 | LOC100193695 or lcl_NC_050098.1_prot_NP_001132259.1_5130 or lcl_NC_050103.1_prot_NP_001169144.1_1528 | -
(R)-2,3-Dihydroxy-3-methylpentanoate hydro-lyase | (R)-2,3-Dihydroxy-3-methylpentanoate -> H2O, water + (S)-3-Methyl-2-oxopentanoic acid | chloroplast | 4.2.1.9 | LOC100384514 or lcl_NC_050096.1_prot_NP_001141560.1_5088 or lcl_NC_050096.1_prot_XP_008667873.1_5089 or lcl_NC_050099.1_prot_NP_001170508.1_1550 | -

Genes: LOC103625947, LOC103643901, LOC100280189, LOC100280499, LOC100281571, lcl_NC_050097.1_prot_NP_001150956.2_1441, lcl_NC_050105.1_prot_NP_001149749.1_3959, AT2G43090, lcl_NC_050099.1_prot_NP_001132276.1_5788, lcl_NC_050099.1_prot_XP_008676589.1_5789, lcl_NC_050099.1_prot_XP_008679969.2_5777, lcl_NC_050099.1_prot_XP_023157924.1_5790, lcl_NC_050100.1_prot_NP_001354127.1_2782, lcl_NC_050100.1_prot_XP_023158279.1_2781, LOC100193695, lcl_NC_050098.1_prot_NP_001132259.1_5130, lcl_NC_050103.1_prot_NP_001169144.1_1528, LOC100384514, lcl_NC_050096.1_prot_NP_001141560.1_5088, lcl_NC_050096.1_prot_XP_008667873.1_5089, lcl_NC_050099.1_prot_NP_001170508.1_1550, LOC100274341, IMD1, IMD3, IMD2, GRMZM5G840002_T02.CDS, GRMZM2G010044_T03.CDS, GRMZM2G370852_T01.CDS, GRMZM2G010044_T02.CDS, GRMZM2G370852_T03.CDS, GRMZM2G010044_T01.CDS, GRMZM2G010044_T04.CDS, GRMZM5G840002_T03.CDS, GRMZM5G840002_T01.CDS

Subsystem: Valine, leucine and isoleucine biosynthesis